KBase model GCF_001685465.1: Reactions with no subsystem (part 1 of 2)
Organism: Vibrio scophthalmi
201 reactions and 193 genes.

reaction | equation | compartment | EC | gene rule | PMID
FACOAL160(ISO) | ATP + CoA + fa6 -> PPi + AMP + fa6coa | cytosol | 6.2.1.3 | VSVS12_RS13190 and VSVS12_RS12450 and VSVS12_RS06065 | -
isohexadecanoyl-1-acylglycerol-3-phosphate O-acyltransferase | fa6coa + 1-isohexadecanoyl-sn-glycerol 3-phosphate -> CoA + H+ + 1,2-diisohexadecanoyl-sn-glycerol 3-phosphate | cytosol | 2.3.1.51 | VSVS12_RS16115 and VSVS12_RS02760 and VSVS12_RS06370 | -
isohexadecanoyl-phosphatidate cytidylyltransferase | CTP + 1,2-diisohexadecanoyl-sn-glycerol 3-phosphate <-> PPi + H+ + CDP-1,2-diisohexadecanoylglycerol | cytosol | 2.7.7.41 | VSVS12_RS04325 and VSVS12_RS16120 | -
isohexadecanoyl-CDPdiacylglycerol-serine O-phosphatidyltransferase | L-Serine + CDP-1,2-diisohexadecanoylglycerol -> CMP + 2 H+ + Diisohexadecanoylphosphatidylserine | cytosol | 2.7.8.8 | VSVS12_RS01775 | -
isohexadecanoyl-phosphatidylserine decarboxylase | 2 H+ + Diisohexadecanoylphosphatidylserine <-> CO2 + Diisohexadecanoylphosphatidylethanolamine | cytosol | 4.1.1.65 | VSVS12_RS14395 | -
isohexadecanoyl-CDPdiacylglycerol:sn-glycerol-3-phosphate 3-phosphatidyltransferase | Glycerol-3-phosphate + CDP-1,2-diisohexadecanoylglycerol <-> CMP + Diisohexadecanoylphosphatidylglycerophosphate | cytosol | 2.7.8.5 | VSVS12_RS16125 and VSVS12_RS09890 | -
isohexadecanoyl-Phosphatidylglycerophosphate phosphohydrolase | H2O + Diisohexadecanoylphosphatidylglycerophosphate -> Phosphate + H+ + Diisohexadecanoylphosphatidylglycerol | cytosol | 3.1.3.27 | VSVS12_RS04270 or VSVS12_RS16220 | -
isohexadecanoyl-cardiolipin synthase | 2 Diisohexadecanoylphosphatidylglycerol <-> Glycerol + Isohexadecanoylcardiolipin (B. subtilis) | cytosol | - | VSVS12_RS06080 and VSVS12_RS10035 | -
stearoyl-cardiolipin synthase | 2 Phosphatidylglycerol dioctadecanoyl <-> Glycerol + Stearoylcardiolipin (B. subtilis) | cytosol | - | VSVS12_RS06080 and VSVS12_RS10035 | -
isoheptadecanoyl-cardiolipin synthase | 2 Diisoheptadecanoylphosphatidylglycerol <-> Glycerol + Isoheptadecanoylcardiolipin (B. subtilis) | cytosol | - | VSVS12_RS06080 and VSVS12_RS10035 | -
anteisoheptadecanoyl-cardiolipin synthase | 2 Dianteisoheptadecanoylphosphatidylglycerol <-> Glycerol + Anteisoheptadecanoylcardiolipin (B. subtilis) | cytosol | - | VSVS12_RS06080 and VSVS12_RS10035 | -
myristoyl-cardiolipin synthase | 2 Phosphatidylglycerol ditetradecanoyl <-> Glycerol + Myristoylcardiolipin (B. subtilis) | cytosol | - | VSVS12_RS06080 and VSVS12_RS10035 | -
isopentadecanoyl-cardiolipin synthase | 2 Diisopentadecanoylphosphatidylglycerol <-> Glycerol + Isopentadecanoylcardiolipin (B. subtilis) | cytosol | - | VSVS12_RS06080 and VSVS12_RS10035 | -
palmitoyl-cardiolipin synthase | 2 Phosphatidylglycerol dihexadecanoyl <-> Glycerol + Palmitoylcardiolipin (B. subtilis) | cytosol | - | VSVS12_RS06080 and VSVS12_RS10035 | -
isotetradecanoyl-cardiolipin synthase | 2 Diisotetradecanoylphosphatidylglycerol <-> Glycerol + Isotetradecanoylcardiolipin (B. subtilis) | cytosol | - | VSVS12_RS06080 and VSVS12_RS10035 | -
anteisopentadecanoyl-cardiolipin synthase | 2 Dianteisopentadecanoylphosphatidylglycerol <-> Glycerol + Anteisopentadecanoylcardiolipin (B. subtilis) | cytosol | - | VSVS12_RS06080 and VSVS12_RS10035 | -
GramNegativeBiomass auto biomass | 35.5403 H2O + 40.1102 ATP + 0.00309647 NAD + 0.00309647 NADP + 0.00309647 CoA + 0.00309647 FAD + 0.00309647 Pyridoxal phosphate + 0.00309647 S-Adenosyl-L-methionine + 0.219088 L-Glutamate + 0.00309647 Heme + 0.00309647 Mn2+ + 0.50987 Glycine + 0.00309647 Zn2+ + 0.427934 L-Alanine + 0.135407 GTP + 0.285438 L-Lysine + 0.200831 L-Aspartate + 0.00309647 GSH + 0.00309647 Sulfate + 0.246697 L-Arginine + 0.0841036 CTP + 0.219088 L-Glutamine + 0.179456 L-Serine + 0.00309647 TPP + 0.00309647 Cu2+ + 0.127801 L-Methionine + 0.0908319 UTP + 0.00309647 Ca2+ + 0.0472019 L-Tryptophan + 0.154519 L-Phenylalanine + 0.120677 L-Tyrosine + 0.0761465 L-Cysteine + 0.00309647 Tetrahydrofolate + 0.00309647 Cl- + 0.375389 L-Leucine + 0.0177519 dATP + 0.00309647 Putrescine + 0.0792636 L-Histidine + 0.184355 L-Proline + 0.200831 L-Asparagine + 0.00309647 Co2+ + 0.352233 L-Valine + 0.211073 L-Threonine + 0.00309647 Calomide + 0.00309647 10-Formyltetrahydrofolate + 0.00309647 K+ + 0.00309647 Riboflavin + 0.0142912 dGTP + 0.00309647 Mg + 0.00309647 Spermidine + 0.241799 L-Isoleucine + 0.00309647 5-Methyltetrahydrofolate + 0.0142912 dCTP + 0.0177519 TTP + 0.00309647 Siroheme + 0.0250106 Bactoprenyl diphosphate + 0.00309647 Fe2+ + 0.00309647 fe3 + 0.00309647 ACP + 0.00309647 2-Demethylmenaquinone 8 + 0.0250106 core oligosaccharide lipid A + 0.00309647 Menaquinone 8 + 0.010648 phosphatidylethanolamine dioctadecanoyl + 0.010648 Phosphatidylglycerol dioctadecanoyl + 0.00309647 Ubiquinone-8 + 0.0250106 Peptidoglycan polymer (n subunits) + 0.010648 Diisoheptadecanoylphosphatidylethanolamine + 0.010648 Dianteisoheptadecanoylphosphatidylethanolamine + 0.010648 Diisoheptadecanoylphosphatidylglycerol + 0.010648 Dianteisoheptadecanoylphosphatidylglycerol + 0.010648 Stearoylcardiolipin (B. subtilis) + 0.010648 Isoheptadecanoylcardiolipin (B. subtilis) + 0.010648 Anteisoheptadecanoylcardiolipin (B. subtilis) + Protein biosynthesis + DNA replication + RNA transcription -> 40 ADP + 39.9969 Phosphate + 0.484604 PPi + 40 H+ + 0.00309647 Dimethylbenzimidazole + 0.00309647 Cobinamide + Biomass + 0.00309647 apo-ACP + 0.0250106 Peptidoglycan polymer (n-1 subunits) | cytosol | - | - | -
Peptidoglycan subunit synthesis | Undecaprenyl-diphospho-N-acetylmuramoyl--N-acetylglucosamine-L-ala-D-glu-meso-2-6-diaminopimeloyl-D-ala-D-ala + Peptidoglycan polymer (n-1 subunits) <-> Bactoprenyl diphosphate + Peptidoglycan polymer (n subunits) | cytosol | - | VSVS12_RS02175 and VSVS12_RS03420 | -
isohexadecanoyl-Diacylglycerol kinase | ATP + 1,2-Diisohexadecanoyl-sn-glycerol <-> ADP + 1,2-diisohexadecanoyl-sn-glycerol 3-phosphate | cytosol | 2.7.1.107 | VSVS12_RS01690 and VSVS12_RS00495 and VSVS12_RS00025 | -
isohexadecanoyl-glycerol-3-phosphate O-acyltransferase | Glycerol-3-phosphate + fa6coa -> CoA + 1-isohexadecanoyl-sn-glycerol 3-phosphate | cytosol | 2.3.1.15 | VSVS12_RS00030 or (VSVS12_RS13740 and VSVS12_RS06115) | -
14-methyl-pentadecanoyl-ACP:[acyl-carrier-protein] transferase | CoA + 2 H+ + 14-methyl-pentadecanoyl-ACP <-> fa6coa + ACP | cytosol | 2.3.1.0 | VSVS12_RS06125 | -
[Acyl-carrier-protein] acetyltransferase | CoA + Myristoyl-ACP <-> Myristoyl-CoA + ACP | cytosol | - | VSVS12_RS06125 | -
myristoyl-glycerol-3-phosphate O-acyltransferase | Glycerol-3-phosphate + Myristoyl-CoA -> CoA + 1-tetradecanoyl-sn-glycerol 3-phosphate | cytosol | 2.3.1.15 | VSVS12_RS00030 or (VSVS12_RS13740 and VSVS12_RS06115) | -
myristoyl-1-acylglycerol-3-phosphate O-acyltransferase | H+ + Myristoyl-CoA + 1-tetradecanoyl-sn-glycerol 3-phosphate -> CoA + 1,2-ditetradecanoyl-sn-glycerol 3-phosphate | cytosol | 2.3.1.51 | VSVS12_RS16115 and VSVS12_RS02760 and VSVS12_RS06370 | -
stearyl-ACP:[acyl-carrier-protein] transferase | CoA + H+ + Octodecanoyl-ACP <-> strcoa + ACP | cytosol | 2.3.1.3 | VSVS12_RS06125 | -
stearoyl-1-acylglycerol-3-phosphate O-acyltransferase | H+ + strcoa + 1-octadecanoyl-sn-glycerol 3-phosphate -> CoA + 1,2-dioctadecanoyl-sn-glycerol 3-phosphate | cytosol | 2.3.1.51 | VSVS12_RS16115 and VSVS12_RS02760 and VSVS12_RS06370 | -
13-methyl-tetra-decanoyl-ACP:[acyl-carrier-protein] transferase | CoA + 2 H+ + 13-methyl-tetra-decanoyl-ACP <-> fa3coa + ACP | cytosol | 2.3.1.0 | VSVS12_RS06125 | -
isopentadecanoyl-glycerol-3-phosphate O-acyltransferase | Glycerol-3-phosphate + fa3coa -> CoA + 1-isopentadecanoyl-sn-glycerol 3-phosphate | cytosol | 2.3.1.15 | VSVS12_RS00030 or (VSVS12_RS13740 and VSVS12_RS06115) | -
isopentadecanoyl-1-acylglycerol-3-phosphate O-acyltransferase | fa3coa + 1-isopentadecanoyl-sn-glycerol 3-phosphate -> CoA + H+ + 1,2-diisopentadecanoyl-sn-glycerol 3-phosphate | cytosol | 2.3.1.51 | VSVS12_RS16115 and VSVS12_RS02760 and VSVS12_RS06370 | -
isopentadecanoyl-Diacylglycerol kinase | ATP + 1,2-Diisopentadecanoyl-sn-glycerol <-> ADP + 1,2-diisopentadecanoyl-sn-glycerol 3-phosphate | cytosol | 2.7.1.107 | VSVS12_RS01690 and VSVS12_RS00495 and VSVS12_RS00025 | -
isopentadecanoyl-phosphatidate cytidylyltransferase | CTP + 1,2-diisopentadecanoyl-sn-glycerol 3-phosphate <-> PPi + H+ + CDP-1,2-diisopentadecanoylglycerol | cytosol | 2.7.7.41 | VSVS12_RS04325 and VSVS12_RS16120 | -
isopentadecanoyl-CDPdiacylglycerol:sn-glycerol-3-phosphate 3-phosphatidyltransferase | Glycerol-3-phosphate + CDP-1,2-diisopentadecanoylglycerol <-> CMP + Diisopentadecanoylphosphatidylglycerophosphate | cytosol | 2.7.8.5 | VSVS12_RS16125 and VSVS12_RS09890 | -
isopentadecanoyl-Phosphatidylglycerophosphate phosphohydrolase | H2O + Diisopentadecanoylphosphatidylglycerophosphate -> Phosphate + H+ + Diisopentadecanoylphosphatidylglycerol | cytosol | 3.1.3.27 | VSVS12_RS04270 or VSVS12_RS16220 | -
isopentadecanoyl-CDPdiacylglycerol-serine O-phosphatidyltransferase | L-Serine + CDP-1,2-diisopentadecanoylglycerol -> CMP + 2 H+ + Diisopentadecanoylphosphatidylserine | cytosol | 2.7.8.8 | VSVS12_RS01775 | -
isopentadecanoyl-phosphatidylserine decarboxylase | 2 H+ + Diisopentadecanoylphosphatidylserine <-> CO2 + Diisopentadecanoylphosphatidylethanolamine | cytosol | 4.1.1.65 | VSVS12_RS14395 | -
2-methylbutanoyl-CoA:[acyl-carrier-protein] transferase | 2-Methylbutyryl-CoA + ACP <-> CoA + H+ + 2-methylbutyryl-ACP | cytosol | 2.3.1.0 | VSVS12_RS06125 | -
4-methyl-3-oxo-hexanoyl-ACP:malonyl-[acyl-carrier-protein] C-acyltransferase (decarboxylating) | Malonyl-acyl-carrierprotein- + 2-methylbutyryl-ACP -> CO2 + ACP + 4-methyl-3-oxo-hexanoyl-ACP | cytosol | 2.3.1.0 | VSVS12_RS06120 and VSVS12_RS06140 and VSVS12_RS17840 | -
2-methylpropionyl-CoA:[acyl-carrier-protein] transferase | Isobutyryl-CoA + ACP <-> CoA + H+ + isobutyryl-ACP | cytosol | 2.3.1.0 | VSVS12_RS06125 | -
2-methylpropionyl-ACP:malonyl-[acyl-carrier-protein] C-acyltransferase (decarboxylating) | Malonyl-acyl-carrierprotein- + isobutyryl-ACP -> CO2 + ACP + 4-methyl-3-oxo-pentanoyl-ACP | cytosol | 2.3.1.0 | VSVS12_RS06120 and VSVS12_RS06140 and VSVS12_RS17840 | -
14-methyl-hexa-decanoyl-ACP:[acyl-carrier-protein] transferase | CoA + 2 H+ + 14-methyl-hexa-decanoyl-ACP <-> fa12coa + ACP | cytosol | 2.3.1.0 | VSVS12_RS06125 | -
anteisoheptadecanoyl-1-acylglycerol-3-phosphate O-acyltransferase | fa12coa + 1-anteisoheptadecanoyl-sn-glycerol 3-phosphate -> CoA + H+ + 1,2-dianteisoheptadecanoyl-sn-glycerol 3-phosphate | cytosol | 2.3.1.51 | VSVS12_RS16115 and VSVS12_RS02760 and VSVS12_RS06370 | -
anteisoheptadecanoyl-Diacylglycerol kinase | ATP + 1,2-Dianteisoheptadecanoyl-sn-glycerol <-> ADP + 1,2-dianteisoheptadecanoyl-sn-glycerol 3-phosphate | cytosol | 2.7.1.107 | VSVS12_RS01690 and VSVS12_RS00495 and VSVS12_RS00025 | -
anteisoheptadecanoyl-phosphatidate cytidylyltransferase | CTP + 1,2-dianteisoheptadecanoyl-sn-glycerol 3-phosphate <-> PPi + H+ + CDP-1,2-dianteisoheptadecanoylglycerol | cytosol | 2.7.7.41 | VSVS12_RS04325 and VSVS12_RS16120 | -
anteisoheptadecanoyl-CDPdiacylglycerol-serine O-phosphatidyltransferase | L-Serine + CDP-1,2-dianteisoheptadecanoylglycerol -> CMP + 2 H+ + Dianteisoheptadecanoylphosphatidylserine | cytosol | 2.7.8.8 | VSVS12_RS01775 | -
anteisoheptadecanoyl-phosphatidylserine decarboxylase | 2 H+ + Dianteisoheptadecanoylphosphatidylserine <-> CO2 + Dianteisoheptadecanoylphosphatidylethanolamine | cytosol | 4.1.1.65 | VSVS12_RS14395 | -
anteisoheptadecanoyl-CDPdiacylglycerol:sn-glycerol-3-phosphate 3-phosphatidyltransferase | Glycerol-3-phosphate + CDP-1,2-dianteisoheptadecanoylglycerol <-> CMP + Dianteisoheptadecanoylphosphatidylglycerophosphate | cytosol | 2.7.8.5 | VSVS12_RS16125 and VSVS12_RS09890 | -
anteisoheptadecanoyl-Phosphatidylglycerophosphate phosphohydrolase | H2O + Dianteisoheptadecanoylphosphatidylglycerophosphate -> Phosphate + H+ + Dianteisoheptadecanoylphosphatidylglycerol | cytosol | 3.1.3.27 | VSVS12_RS04270 or VSVS12_RS16220 | -
anteisoheptadecanoyl-glycerol-3-phosphate O-acyltransferase | Glycerol-3-phosphate + fa12coa -> CoA + 1-anteisoheptadecanoyl-sn-glycerol 3-phosphate | cytosol | 2.3.1.15 | VSVS12_RS00030 or (VSVS12_RS13740 and VSVS12_RS06115) | -
12-methyl-tetra-decanoyl-ACP:[acyl-carrier-protein] transferase | CoA + 2 H+ + 12-methyl-tetra-decanoyl-ACP <-> fa4coa + ACP | cytosol | 2.3.1.0 | VSVS12_RS06125 | -
anteisopentadecanoyl-glycerol-3-phosphate O-acyltransferase | Glycerol-3-phosphate + fa4coa -> CoA + 1-anteisopentadecanoyl-sn-glycerol 3-phosphate | cytosol | 2.3.1.15 | VSVS12_RS00030 or (VSVS12_RS13740 and VSVS12_RS06115) | -
anteisopentadecanoyl-1-acylglycerol-3-phosphate O-acyltransferase | fa4coa + 1-anteisopentadecanoyl-sn-glycerol 3-phosphate -> CoA + H+ + 1,2-dianteisopentadecanoyl-sn-glycerol 3-phosphate | cytosol | 2.3.1.51 | VSVS12_RS16115 and VSVS12_RS02760 and VSVS12_RS06370 | -
anteisopentadecanoyl-phosphatidate cytidylyltransferase | CTP + 1,2-dianteisopentadecanoyl-sn-glycerol 3-phosphate <-> PPi + H+ + CDP-1,2-dianteisopentadecanoylglycerol | cytosol | 2.7.7.41 | VSVS12_RS04325 and VSVS12_RS16120 | -
anteisopentadecanoyl-CDPdiacylglycerol-serine O-phosphatidyltransferase | L-Serine + CDP-1,2-dianteisopentadecanoylglycerol -> CMP + 2 H+ + Dianteisopentadecanoylphosphatidylserine | cytosol | 2.7.8.8 | VSVS12_RS01775 | -
anteisopentadecanoyl-phosphatidylserine decarboxylase | 2 H+ + Dianteisopentadecanoylphosphatidylserine <-> CO2 + Dianteisopentadecanoylphosphatidylethanolamine | cytosol | 4.1.1.65 | VSVS12_RS14395 | -
anteisopentadecanoyl-CDPdiacylglycerol:sn-glycerol-3-phosphate 3-phosphatidyltransferase | Glycerol-3-phosphate + CDP-1,2-dianteisopentadecanoylglycerol <-> CMP + Dianteisopentadecanoylphosphatidylglycerophosphate | cytosol | 2.7.8.5 | VSVS12_RS16125 and VSVS12_RS09890 | -
anteisopentadecanoyl-Phosphatidylglycerophosphate phosphohydrolase | H2O + Dianteisopentadecanoylphosphatidylglycerophosphate -> Phosphate + H+ + Dianteisopentadecanoylphosphatidylglycerol | cytosol | 3.1.3.27 | VSVS12_RS04270 or VSVS12_RS16220 | -
anteisopentadecanoyl-Diacylglycerol kinase | ATP + 1,2-Dianteisopentadecanoyl-sn-glycerol <-> ADP + 1,2-dianteisopentadecanoyl-sn-glycerol 3-phosphate | cytosol | 2.7.1.107 | VSVS12_RS01690 and VSVS12_RS00495 and VSVS12_RS00025 | -
12-methyl-tridecanoyl-ACP:[acyl-carrier-protein] transferase | CoA + 2 H+ + 12-methyl-tridecanoyl-ACP <-> fa1coa + ACP | cytosol | 2.3.1.0 | VSVS12_RS06125 | -
isotetradecanoyl-1-acylglycerol-3-phosphate O-acyltransferase | fa1coa + 1-isotetradecanoyl-sn-glycerol 3-phosphate -> CoA + H+ + 1,2-diisotetradecanoyl-sn-glycerol 3-phosphate | cytosol | 2.3.1.51 | VSVS12_RS16115 and VSVS12_RS02760 and VSVS12_RS06370 | -
isotetradecanoyl-phosphatidate cytidylyltransferase | CTP + 1,2-diisotetradecanoyl-sn-glycerol 3-phosphate <-> PPi + H+ + CDP-1,2-diisotetradecanoylglycerol | cytosol | 2.7.7.41 | VSVS12_RS04325 and VSVS12_RS16120 | -
isotetradecanoyl-CDPdiacylglycerol-serine O-phosphatidyltransferase | L-Serine + CDP-1,2-diisotetradecanoylglycerol -> CMP + 2 H+ + Diisotetradecanoylphosphatidylserine | cytosol | 2.7.8.8 | VSVS12_RS01775 | -
isotetradecanoyl-phosphatidylserine decarboxylase | 2 H+ + Diisotetradecanoylphosphatidylserine <-> CO2 + Diisotetradecanoylphosphatidylethanolamine | cytosol | 4.1.1.65 | VSVS12_RS14395 | -
isotetradecanoyl-CDPdiacylglycerol:sn-glycerol-3-phosphate 3-phosphatidyltransferase | Glycerol-3-phosphate + CDP-1,2-diisotetradecanoylglycerol <-> CMP + Diisotetradecanoylphosphatidylglycerophosphate | cytosol | 2.7.8.5 | VSVS12_RS16125 and VSVS12_RS09890 | -
isotetradecanoyl-Phosphatidylglycerophosphate phosphohydrolase | H2O + Diisotetradecanoylphosphatidylglycerophosphate -> Phosphate + H+ + Diisotetradecanoylphosphatidylglycerol | cytosol | 3.1.3.27 | VSVS12_RS04270 or VSVS12_RS16220 | -
isotetradecanoyl-Diacylglycerol kinase | ATP + 1,2-Diisotetradecanoyl-sn-glycerol <-> ADP + 1,2-diisotetradecanoyl-sn-glycerol 3-phosphate | cytosol | 2.7.1.107 | VSVS12_RS00495 and VSVS12_RS00025 and VSVS12_RS01690 | -
isotetradecanoyl-glycerol-3-phosphate O-acyltransferase | Glycerol-3-phosphate + fa1coa -> CoA + 1-isotetradecanoyl-sn-glycerol 3-phosphate | cytosol | 2.3.1.15 | VSVS12_RS00030 or (VSVS12_RS13740 and VSVS12_RS06115) | -
15-methyl-hexa-decanoyl-ACP:[acyl-carrier-protein] transferase | CoA + 2 H+ + 15-methyl-hexa-decanoyl-ACP <-> fa11coa + ACP | cytosol | 2.3.1.0 | VSVS12_RS06125 | -
isoheptadecanoyl-glycerol-3-phosphate O-acyltransferase | Glycerol-3-phosphate + fa11coa -> CoA + 1-isoheptadecanoyl-sn-glycerol 3-phosphate | cytosol | 2.3.1.15 | VSVS12_RS00030 or (VSVS12_RS13740 and VSVS12_RS06115) | -
isoheptadecanoyl-1-acylglycerol-3-phosphate O-acyltransferase | fa11coa + 1-isoheptadecanoyl-sn-glycerol 3-phosphate -> CoA + H+ + 1,2-diisoheptadecanoyl-sn-glycerol 3-phosphate | cytosol | 2.3.1.51 | VSVS12_RS16115 and VSVS12_RS02760 and VSVS12_RS06370 | -
isoheptadecanoyl-Diacylglycerol kinase | ATP + 1,2-Diisoheptadecanoyl-sn-glycerol <-> ADP + 1,2-diisoheptadecanoyl-sn-glycerol 3-phosphate | cytosol | 2.7.1.107 | VSVS12_RS01690 and VSVS12_RS00025 and VSVS12_RS00495 | -
isoheptadecanoyl-phosphatidate cytidylyltransferase | CTP + 1,2-diisoheptadecanoyl-sn-glycerol 3-phosphate <-> PPi + H+ + CDP-1,2-diisoheptadecanoylglycerol | cytosol | 2.7.7.41 | VSVS12_RS04325 and VSVS12_RS16120 | -
isoheptadecanoyl-CDPdiacylglycerol-serine O-phosphatidyltransferase | L-Serine + CDP-1,2-diisoheptadecanoylglycerol -> CMP + 2 H+ + Diisoheptadecanoylphosphatidylserine | cytosol | 2.7.8.8 | VSVS12_RS01775 | -
isoheptadecanoyl-phosphatidylserine decarboxylase | 2 H+ + Diisoheptadecanoylphosphatidylserine <-> CO2 + Diisoheptadecanoylphosphatidylethanolamine | cytosol | 4.1.1.65 | VSVS12_RS14395 | -
isoheptadecanoyl-CDPdiacylglycerol:sn-glycerol-3-phosphate 3-phosphatidyltransferase | Glycerol-3-phosphate + CDP-1,2-diisoheptadecanoylglycerol <-> CMP + Diisoheptadecanoylphosphatidylglycerophosphate | cytosol | 2.7.8.5 | VSVS12_RS16125 and VSVS12_RS09890 | -
isoheptadecanoyl-Phosphatidylglycerophosphate phosphohydrolase | H2O + Diisoheptadecanoylphosphatidylglycerophosphate -> Phosphate + H+ + Diisoheptadecanoylphosphatidylglycerol | cytosol | 3.1.3.27 | VSVS12_RS04270 or VSVS12_RS16220 | -
3-methylbutanoyl-CoA:[acyl-carrier-protein] transferase | Isovaleryl-CoA + ACP <-> CoA + H+ + isovaleryl-ACP | cytosol | 2.3.1.0 | VSVS12_RS06125 | -
3-methylbutanoyl-ACP:malonyl-[acyl-carrier-protein] C-acyltransferase (decarboxylating) | Malonyl-acyl-carrierprotein- + isovaleryl-ACP -> CO2 + ACP + 5-methyl-3-oxo-hexanoyl-ACP | cytosol | 2.3.1.0 | VSVS12_RS06120 and VSVS12_RS06140 and VSVS12_RS17840 | -
5-methyl-3-oxo-hexanoyl-ACP:NADP+ oxidoreductase | NADPH + H+ + 5-methyl-3-oxo-hexanoyl-ACP <-> NADP + 5-methyl-3-hydroxy-hexanoyl-ACP | cytosol | 1.1.1.0 | VSVS12_RS06130 and VSVS12_RS07335 and VSVS12_RS07290 and VSVS12_RS17475 | -
5-methyl-3-hydroxy-hexanoyl-ACP hydro-lyase | 5-methyl-3-hydroxy-hexanoyl-ACP -> H2O + 5-methyl-trans-hex-2-enoyl-ACP | cytosol | 4.2.1.0 | - | -
5-methyl-trans-hex-2-enoyl-ACP:NAD+ oxidoreductase (A-specific) | NADH + H+ + 5-methyl-trans-hex-2-enoyl-ACP -> NAD + 5-methyl-hexanoyl-ACP | cytosol | 1.3.1.0 | - | -
5-methyl-hexanoyl-ACP:malonyl-[acyl-carrier-protein] C-acyltransferase (decarboxylating) | Malonyl-acyl-carrierprotein- + 5-methyl-hexanoyl-ACP -> CO2 + ACP + 7-methyl-3-oxo-octanoyl-ACP | cytosol | 2.3.1.0 | VSVS12_RS06120 and VSVS12_RS06140 and VSVS12_RS17840 | -
7-methyl-3-oxo-octanoyl-ACP:NADP+ oxidoreductase | NADPH + H+ + 7-methyl-3-oxo-octanoyl-ACP <-> NADP + 7-methyl-3-hydroxy-octanoyl-ACP | cytosol | 1.1.1.0 | VSVS12_RS06130 and VSVS12_RS07335 and VSVS12_RS07290 and VSVS12_RS17475 | -
7-methyl-3-hydroxy-octanoyl-ACP hydro-lyase | 7-methyl-3-hydroxy-octanoyl-ACP -> H2O + 7-methyl-trans-oct-2-enoyl-ACP | cytosol | 4.2.1.0 | - | -
7-methyl-trans-oct-2-enoyl-ACP:NAD+ oxidoreductase (A-specific) | NADH + H+ + 7-methyl-trans-oct-2-enoyl-ACP -> NAD + 7-methyl-octanoyl-ACP | cytosol | 1.3.1.0 | - | -
7-methyl-octanoyl-ACP:malonyl-[acyl-carrier-protein] C-acyltransferase (decarboxylating) | Malonyl-acyl-carrierprotein- + 7-methyl-octanoyl-ACP -> CO2 + ACP + 9-methyl-3-oxo-decanoyl-ACP | cytosol | 2.3.1.0 | VSVS12_RS06120 and VSVS12_RS06140 and VSVS12_RS17840 | -
9-methyl-3-oxo-decanoyl-ACP:NADP+ oxidoreductase | NADPH + H+ + 9-methyl-3-oxo-decanoyl-ACP <-> NADP + 9-methyl-3-hydroxy-decanoyl-ACP | cytosol | 1.1.1.0 | VSVS12_RS06130 and VSVS12_RS07335 and VSVS12_RS07290 and VSVS12_RS17475 | -
9-methyl-3-hydroxy-decanoyl-ACP hydro-lyase | 9-methyl-3-hydroxy-decanoyl-ACP -> H2O + 9-methyl-trans-dec-2-enoyl-ACP | cytosol | 4.2.1.0 | - | -
9-methyl-trans-dec-2-enoyl-ACP:NAD+ oxidoreductase (A-specific) | NADH + H+ + 9-methyl-trans-dec-2-enoyl-ACP -> NAD + 9-methyl-decanoyl-ACP | cytosol | 1.3.1.0 | - | -
9-methyl-decanoyl-ACP:malonyl-[acyl-carrier-protein] C-acyltransferase (decarboxylating) | Malonyl-acyl-carrierprotein- + 9-methyl-decanoyl-ACP -> CO2 + ACP + 11-methyl-3-oxo-dodecanoyl-ACP | cytosol | 2.3.1.0 | VSVS12_RS06120 and VSVS12_RS06140 and VSVS12_RS17840 | -
11-methyl-3-oxo-dodecanoyl-ACP:NADP+ oxidoreductase | NADPH + H+ + 11-methyl-3-oxo-dodecanoyl-ACP <-> NADP + 11-methyl-3-hydroxy-dodecanoyl-ACP | cytosol | 1.1.1.0 | VSVS12_RS06130 and VSVS12_RS07335 and VSVS12_RS07290 and VSVS12_RS17475 | -
11-methyl-3-hydroxy-dodecanoyl-ACP hydro-lyase | 11-methyl-3-hydroxy-dodecanoyl-ACP -> H2O + 11-methyl-trans-dodec-2-enoyl-ACP | cytosol | 4.2.1.0 | - | -
11-methyl-trans-dodec-2-enoyl-ACP:NAD+ oxidoreductase (A-specific) | NADH + H+ + 11-methyl-trans-dodec-2-enoyl-ACP -> NAD + 11-methyl-dodecanoyl-ACP | cytosol | 1.3.1.0 | - | -
11-methyl-dodecanoyl-ACP:malonyl-[acyl-carrier-protein] C-acyltransferase (decarboxylating) | Malonyl-acyl-carrierprotein- + 11-methyl-dodecanoyl-ACP -> CO2 + ACP + 13-methyl-3-oxo-tetra-decanoyl-ACP | cytosol | 2.3.1.0 | VSVS12_RS06120 and VSVS12_RS06140 and VSVS12_RS17840 | -
13-methyl-3-oxo-tetra-decanoyl-ACP:NADP+ oxidoreductase | NADPH + H+ + 13-methyl-3-oxo-tetra-decanoyl-ACP <-> NADP + 13-methyl-3-hydroxy-tetra-decanoyl-ACP | cytosol | 1.1.1.0 | VSVS12_RS06130 and VSVS12_RS07335 and VSVS12_RS07290 and VSVS12_RS17475 | -
13-methyl-3-hydroxy-tetra-decanoyl-ACP hydro-lyase | 13-methyl-3-hydroxy-tetra-decanoyl-ACP -> H2O + 13-methyl-trans-tetra-dec-2-enoyl-ACP | cytosol | 4.2.1.0 | - | -
13-methyl-trans-tetra-dec-2-enoyl-ACP:NAD+ oxidoreductase (A-specific) | NADH + H+ + 13-methyl-trans-tetra-dec-2-enoyl-ACP -> NAD + 13-methyl-tetra-decanoyl-ACP | cytosol | 1.3.1.0 | - | -